Organism: Saccharomyces cerevisiae
Category: Metabolite Pathway / Metabolic

Steps
1. Hydrogen Ion + Glycerone phosphate + NADPH => NADP + Glycerol 3-phosphate
2. (2E)-Hexadecenoyl-CoA + Glycerol 3-phosphate => Coenzyme A + 1-palmitoylglycerol 3-phosphate; catalysed by Glycerol-3-phosphate O-acyltransferase (GPT2, SCT1)
3. Palmityl-CoA + 1-palmitoylglycerol 3-phosphate => Coenzyme A + PA(10:0/16:1(11Z)); catalysed by oleoyl-CoA: lysophosphatidate acyltransferase (LOA1, ALE1, TGL4, SLC1, TGL5)
4. Transport: PA(10:0/16:1(11Z)) [Endoplasmic Reticulum] => PA(10:0/16:1(11Z)) [Mitochondrial Outer Membrane]; transporter: ERMES COMPLEX (MMM1, MDM12, MDM10, MDM34)
5. Transport: PA(10:0/16:1(11Z)) [Mitochondrial Outer Membrane] => PA(10:0/16:1(11Z)) [Inner Membrane]; transporter: Ups1/Mdm35p heterodimer (UPS1, MDM35)
6. PA(10:0/16:1(11Z)) + Cytidine triphosphate + Hydrogen Ion => Pyrophosphate + CDP-DG(10:0/16:1(11Z)); catalysed by Phosphatidate cytidylyltransferase (CDS1, TAM41); EC 2.7.7.41
7. CDP-DG(10:0/16:1(11Z)) + Glycerol 3-phosphate => Cytidine monophosphate + PGP(16:0/16:0) + Hydrogen Ion; catalysed by CDP-diacylglycerol--glycerol-3-phosphate 3-phosphatidyltransferase (PGS1); EC 2.7.8.5
8. Water + PGP(16:0/16:0) => PG(16:0/16:0) + Phosphate; catalysed by Phosphatidylglycerophosphatase GEP4, mitochondrial (GEP4); EC 3.1.3.27
9. PG(16:0/16:0) + CDP-DG(16:0/16:0) => Cytidine monophosphate + CL(10:0/16:1(11Z)/18:1(11Z)/22:1(11Z)) + Hydrogen Ion; catalysed by Cardiolipin synthase (CMP-forming) (CRD1); EC 2.7.8.41
10. CL(10:0/16:1(11Z)/18:1(11Z)/22:1(11Z)) => CL(10:0/16:1(11Z)/18:1(11Z)/22:1(11Z)) (the change is not specified)
11. CL(10:0/16:1(11Z)/18:1(11Z)/22:1(11Z)) => 1-MLCL(0:0/16:0/16:0/16:0); catalysed by lipase Cldp1 (CENPK1137D_3078)
12. 1-MLCL(0:0/16:0/16:0/16:0) => 2-MLCL(16:0/16:0/16:0/0:0)
13. 2-MLCL(16:0/16:0/16:0/0:0) => 2-MLCL(16:0/16:0/16:0/0:0) (the change is not specified)
14. 2-MLCL(16:0/16:0/16:0/0:0) => CL(10:0/16:1(11Z)/18:1(11Z)/22:1(11Z)); catalysed by transacylase Taz1p (CENPK1137D_1833)

Proteins
Glycerol-3-phosphate O-acyltransferase 2 (GPT2, P36148); Glycerol-3-phosphate O-acyltransferase 1 (SCT1, P32784); acyl-CoA:lyso-phospholipid acyltransferase (ALE1, Q08548); Probable 1-acyl-sn-glycerol-3-phosphate acyltransferase (SLC1, P33333); Lipase 4 (TGL4, P36165); Lysophosphatidic acid:oleoyl-CoA acyltransferase 1 (LOA1, Q06508); Lipase 5 (TGL5, Q12043); CDP-diacylglycerol--glycerol-3-phosphate 3-phosphatidyltransferase (PGS1, P25578); Phosphatidate cytidylyltransferase, mitochondrial (TAM41, P53230); Phosphatidylglycerophosphatase GEP4, mitochondrial (GEP4, P38812); Protein UPS1, mitochondrial (UPS1, Q05776); Mitochondrial distribution and morphology protein 34 (MDM34, P53083); Phosphatidate cytidylyltransferase (CDS1, P38221); Mitochondrial distribution and morphology protein 35 (MDM35, O60200); Maintenance of mitochondrial morphology protein 1 (MMM1, P41800); Mitochondrial distribution and morphology protein 10 (MDM10, P18409); Mitochondrial distribution and morphology protein 12 (MDM12, Q92328); Cardiolipin synthase (CMP-forming) (CRD1, Q07560); lipase Cldp1 (CENPK1137D_3078, N1P9W4); transacylase Taz1p (CENPK1137D_1833, N1NWI7)

Metabolites
(2E)-Hexadecenoyl-CoA; 1-MLCL(0:0/16:0/16:0/16:0); 1-palmitoylglycerol 3-phosphate; 2-MLCL(16:0/16:0/16:0/0:0); CDP-DG(10:0/16:1(11Z)); CDP-DG(16:0/16:0); CL(10:0/16:1(11Z)/18:1(11Z)/22:1(11Z)); Coenzyme A; Cytidine monophosphate; Cytidine triphosphate; Glycerol 3-phosphate; Glycerone phosphate; Hydrogen Ion; NADP; NADPH; PA(10:0/16:1(11Z)); PG(16:0/16:0); PGP(16:0/16:0); Palmityl-CoA; Phosphate; Pyrophosphate; Water

Description
The biosynthesis of cardiolipin (CL) begins in the endoplasmic reticulum. Glycerone phosphate interacts with an NADPH resulting in the release of NADP and glycerol 3-phosphate. Glycerol 3-phosphate reacts with glycerol-3-phosphate O-acyltransferase resulting in the release of 1-acyl-sn-glycerol 3-phosphate (lysophosphatidic acid or LysoPA). The resulting compound reacts with an acyl-CoA via lysophosphatidate acyltransferase, resulting in the release of a phosphatidic acid (PA or 1,2-diacyl-sn-glycerol 3-phosphate). Phosphatidic acid is transported to the mitochondrial outer membrane. Once in, it gets transported into the mitochondrial inner membrane. The phosphatidic acid reacts with cytidine triphosphate through a phosphatidate cytidyltransferase resulting in the release of a CDP-diacylglycerol (CDP-DG). The resulting compound reacts with a glycerol 3-phosphate through a CDP-diacylglycerol-glycerol-3-phosphate 3-phosphatidyltransferase resulting in the release of cytidine monophosphate and phosphatidylglycerophosphate (PGP). PGP reacts with phosphatidylglycerophosphatase GEP4 resulting in the release of phosphatidylglycerol (PG). PG reacts with a CDP-DG through a cardiolipin synthase resulting in the release of CL and cytidine monophosphate. Cardiolipin remodelling begins with the removal of an acyl chain to form 1-monolysocardiolipin (1-MLCL) via the lipase Cld1p. This is followed by the enzyme Taz1p transferring an acyl chain from a phospholipid (e.g. phosphatidylcholine) to reform cardiolipin.

References
PMID 8196651, PMID 7961476, PMID 15210723, PMID 7476212, PMID 8789261, PMID 9169874, PMID 11544256, PMID 8196765, PMID 24374639, PMID 7608137, PMID 1332308, PMID 8972579, PMID 8203164

Pathway: Cardiolipin Biosynthesis CL(10:0/16:1(11Z)/18:1(11Z)/22:1(11Z)) (SMP0004591, PW005389)